unknown_taxon_SEED_model (freiburgermsu/CommScores): beta-Alanine metabolism
Organism: an organism or community that the file does not name
4 reactions and 22 genes.
The model file names no subsystems; reactions are grouped by the subsystem or pathway that their identifiers have in BiGG, VMH, KEGG or MetaCyc, so a group may be only a fragment of its pathway.

1. L-Alanine:3-oxopropanoate aminotransferase (rxn00656_c0), EC 2.6.1.18
   L-Alanine + 3-Oxopropanoate ⇌ Pyruvate + beta-Alanine  (cytosol)
   Genes: RP2_S7_assembly.RAST.CDS.3261 or RP2_S7_assembly.RAST.CDS.3261_mRNA

2. 3 aminopropanal NAD plus oxidoreductase (rxn00653_c0), EC 1.2.1.-, 1.2.1.19, 1.2.1.3
   NADH + 2 H+ + beta-Alanine ⇌ H2O + NAD + 3-Aminopropanal  (cytosol)
   Genes: RP2_S7_assembly.RAST.CDS.1355 or RP2_S7_assembly.RAST.CDS.1355_mRNA or RP2_S7_assembly.RAST.CDS.1633 or RP2_S7_assembly.RAST.CDS.1633_mRNA or RP2_S7_assembly.RAST.CDS.2034 or RP2_S7_assembly.RAST.CDS.2034_mRNA or RP2_S7_assembly.RAST.CDS.2194 or RP2_S7_assembly.RAST.CDS.2194_mRNA or RP2_S7_assembly.RAST.CDS.3262 or RP2_S7_assembly.RAST.CDS.3262_mRNA or RP2_S7_assembly.RAST.CDS.3342 or RP2_S7_assembly.RAST.CDS.3342_mRNA or RP2_S7_assembly.RAST.CDS.4407 or RP2_S7_assembly.RAST.CDS.4407_mRNA

3. Pantoate beta alanine ligase AMP forming (rxn01791_c0), EC 6.3.2.1
   ATP + beta-Alanine + Pantoate → PPi + AMP + 2 H+ + PAN  (cytosol)
   Genes: RP2_S7_assembly.RAST.CDS.3980 or RP2_S7_assembly.RAST.CDS.3980_mRNA

4. L aspartate 1 carboxy lyase beta alanine forming (rxn00346_c0), EC 4.1.1.11, 4.1.1.15
   L-Aspartate + H+ → CO2 + beta-Alanine  (cytosol)
   Genes: RP2_S7_assembly.RAST.CDS.3981 or RP2_S7_assembly.RAST.CDS.3981_mRNA or RP2_S7_assembly.RAST.CDS.3983 or RP2_S7_assembly.RAST.CDS.3983_mRNA

Genes: RP2_S7_assembly.RAST.CDS.3261, RP2_S7_assembly.RAST.CDS.3261_mRNA, RP2_S7_assembly.RAST.CDS.3981, RP2_S7_assembly.RAST.CDS.3981_mRNA, RP2_S7_assembly.RAST.CDS.3983, RP2_S7_assembly.RAST.CDS.3983_mRNA, RP2_S7_assembly.RAST.CDS.1355, RP2_S7_assembly.RAST.CDS.1355_mRNA, RP2_S7_assembly.RAST.CDS.1633, RP2_S7_assembly.RAST.CDS.1633_mRNA, RP2_S7_assembly.RAST.CDS.2034, RP2_S7_assembly.RAST.CDS.2034_mRNA, RP2_S7_assembly.RAST.CDS.2194, RP2_S7_assembly.RAST.CDS.2194_mRNA, RP2_S7_assembly.RAST.CDS.3262, RP2_S7_assembly.RAST.CDS.3262_mRNA, RP2_S7_assembly.RAST.CDS.3342, RP2_S7_assembly.RAST.CDS.3342_mRNA, RP2_S7_assembly.RAST.CDS.4407, RP2_S7_assembly.RAST.CDS.4407_mRNA, RP2_S7_assembly.RAST.CDS.3980, RP2_S7_assembly.RAST.CDS.3980_mRNA